Peptidoglycan biosynthesis in Prevotella intermedia (strain 17)
Subsystem of Path2Models BMID000000142519, a genome-scale metabolic model of Prevotella intermedia (strain 17). It holds 14 reactions and 10 genes.
The model assigns no subsystems; reactions are grouped by the KEGG pathway of their KEGG reaction, so a group may be only a fragment of its pathway. Arrows are two-way because the pipeline did not curate directions.

- H(+) + UDP-N-acetylmuramoyl-L-alanyl-D-glutamyl-6-carboxy-L-lysyl-D-alanyl-D-alanine + ADP + phosphate <=> UDP-N-acetylmuramoyl-L-alanyl-D-gamma-glutamyl-meso-2,6-diaminoheptanedioate(4-) + ATP + D-alanyl-D-alanine in the intracellular. UDP-N-acetylmuramoyl-L-alanyl-D-glutamyl-meso-2,6-diaminoheptanedioate:D-alanyl-D-alanine ligase(ADP-forming) (EC 6.3.2.10, 6.3.2.15), encoded by PIN17_A0460. KEGG R04617.
- H(+) + D-alanyl-D-alanine + ADP + phosphate <=> 2 D-alanine zwitterion + ATP in the intracellular. D-alanine:D-alanine ligase (ADP-forming) (EC 6.3.2.4), encoded by PIN17_A0435. KEGG R01150.
- H(+) + ADP + UDP-N-acetyl-alpha-D-muramoyl-L-alanyl-gamma-D-glutamyl-L-lysyl-D-alanyl-D-alanine + phosphate <=> ATP + D-alanyl-D-alanine + UDP-N-acetylmuramoyl-L-alanyl-D-gamma-glutamyl-L-lysine(3-) in the intracellular. UDP-N-acetylmuramoyl-L-alanyl-D-glutamyl-L-lysine:alanyl-D-alanine ligase (ADP-forming) (EC 6.3.2.10), encoded by PIN17_A0460. KEGG R04573.
- H(+) + UDP-N-acetylmuramoyl-L-alanyl-D-gamma-glutamyl-meso-2,6-diaminoheptanedioate(4-) + ADP + phosphate <=> ATP + meso-2,6-diaminopimelic acid dizwitterion + UDP-N-acetylmuramoyl-L-alanyl-D-glutamate(4-) in the intracellular. UDP-N-acetylmuramoyl-L-alanyl-D-glutamate:(L)-meso-2,6-diaminoheptanedioate gamma-ligase (ADP-forming) (EC 6.3.2.13), encoded by PIN17_A0319. KEGG R02788.
- H(+) + ADP + phosphate + UDP-N-acetylmuramoyl-L-alanyl-D-glutamate(4-) <=> UDP-N-acetylmuramoyl-L-alaninate(3-) + ATP + D-glutamate in the intracellular. UDP-N-acetylmuramoyl-L-alanine:D-glutamate ligase(ADP-forming) (EC 6.3.2.9), encoded by PIN17_A0317. KEGG R02783.
- H(+) + UDP-N-acetylmuramoyl-L-alaninate(3-) + ADP + phosphate <=> ATP + L-alanine zwitterion + UDP-N-acetyl-alpha-D-muramate in the intracellular. UDP-N-acetylmuramate:L-alanine ligase (ADP-forming) (EC 6.3.2.8), encoded by PIN17_A0314. KEGG R03193.
- H(+) + NADH(2-) + UDP-N-acetyl-3-O-(1-carboxylatovinyl)-alpha-D-glucosamine <=> UDP-N-acetyl-alpha-D-muramate + NAD(+) in the intracellular. UDP-N-acetylmuramate:NADP+ oxidoreductase (EC 1.1.1.158), encoded by PIN17_0323. KEGG R03191.
- H(+) + UDP-N-acetyl-3-O-(1-carboxylatovinyl)-alpha-D-glucosamine + NADPH <=> NADP(+) + UDP-N-acetyl-alpha-D-muramate in the intracellular. UDP-N-acetylmuramate:NADP+ oxidoreductase (EC 1.1.1.158), encoded by PIN17_0323. KEGG R03192.
- H2O + Undecaprenyl diphosphate <=> H(+) + ditrans,octacis-undecaprenyl phosphate + phosphate in the intracellular. undecaprenyl-diphosphate phosphohydrolase (EC 3.6.1.27), encoded by PIN17_A1924. KEGG R05627.
- undecaprenyldiphosphonato-N-acetylmuramoyl-L-alanyl-D-gamma-glutamyl-L-lysyl-D-alanyl-D-alanine + UMP(2-) <=> UDP-N-acetyl-alpha-D-muramoyl-L-alanyl-gamma-D-glutamyl-L-lysyl-D-alanyl-D-alanine + ditrans,octacis-undecaprenyl phosphate in the intracellular. UDPMurAc(oyl-L-Ala-D-gamma-Glu-L-Lys-D-Ala-D-Ala):undecaprenyl-phosphate phospho-N-acetylmuramoyl-pentapeptide-transferase (EC 2.7.8.13), encoded by PIN17_A0318. KEGG R05629.
- UDP-N-acetylmuramoyl-L-alanyl-D-glutamyl-6-carboxy-L-lysyl-D-alanyl-D-alanine + ditrans,octacis-undecaprenyl phosphate <=> N-acetylmuramoyl-L-alanyl-D-glutamyl-meso-2,6-diaminopimelyl-D-alanyl-D-alanine-diphosphoundecaprenol + UMP(2-) in the intracellular. UDP-N-acetylmuramoyl-L-alanyl-gamma-D-glutamyl-meso-2,6-diaminopimeloyl-D-alanyl-D-alanine:undecaprenyl-phosphate phospho-N-acetylmuramoyl-pentapeptide-transferase (EC 2.7.8.13), encoded by PIN17_A0318. KEGG R05630.
- H(+) + N-acetylmuramoyl-L-alanyl-D-glutamyl-meso-2,6-diaminopimelyl-D-alanyl-D-alanine-diphosphoundecaprenyl-N-acetylglucosamine + UDP <=> N-acetylmuramoyl-L-alanyl-D-glutamyl-meso-2,6-diaminopimelyl-D-alanyl-D-alanine-diphosphoundecaprenol + UDP-N-acetyl-alpha-D-glucosamine(2-) in the intracellular. UDP-N-acetyl-D-glucosamine:undecaprenyl-diphospho-N-acetylmuramoyl-L-alanyl-gamma-D-glutamyl-meso-2,6-diaminopimeloyl-D-alanyl-D-alanine 4-beta-N-acetylglucosaminlytransferase (EC 2.4.1.227), encoded by PIN17_A0315. KEGG R05032, R06174.
- UDP-N-acetyl-alpha-D-glucosamine(2-) + phosphoenolpyruvate <=> UDP-N-acetyl-3-O-(1-carboxylatovinyl)-alpha-D-glucosamine + phosphate in the intracellular. Phosphoenolpyruvate:UDP-N-acetyl-D-glucosamine 1-carboxyvinyl-transferase (EC 2.5.1.7), encoded by PIN17_A0146. KEGG R00660.
- H(+) + undecaprenyldiphosphonato-N-acetyl-(N-acetylglucosaminyl)muramoyl-L-alanyl-gamma-D-glutamyl-L-lysyl-D-alanyl-D-alanine + UDP <=> undecaprenyldiphosphonato-N-acetylmuramoyl-L-alanyl-D-gamma-glutamyl-L-lysyl-D-alanyl-D-alanine + UDP-N-acetyl-alpha-D-glucosamine(2-) in the intracellular. UDP-N-acetyl-D-glucosamine:N-acetyl-alpha-D-muramyl(oyl-L-Ala-gamma-D-Glu-L-Lys-D-Ala-D-Ala)-diphosphoundecaprenol 4-beta-N-acetylglucosaminlytransferase (EC 2.4.1.227), encoded by PIN17_A0315. KEGG R05662, R06173.

Genes: PIN17_A0460, PIN17_A0319, PIN17_A0314, PIN17_A0317, PIN17_A0435, PIN17_A0146, PIN17_0323, PIN17_A1924, PIN17_A0315, PIN17_A0318